Nucleotide interconversion in Streptococcus mutans TCI 82
Subsystem of AGORA2 Streptococcus mutans TCI 82, a genome-scale metabolic model of Streptococcus mutans TCI 82, version 2.01. It holds 48 reactions and 46 genes.

reaction | equation | compartment | EC | gene rule | PMID
Adenylate Kinase | AMP + ATP ⇌ 2 ADP | cytosol | 2.7.4.3 | I6L88_RS07980 [WP_002262319.1] or K5E_RS0109050 | -
Adenylate Cyclase | ATP → 3,5-cyclic AMP(1-) + Diphosphate | cytosol | 4.6.1.1 | (I6L88_RS04170 [WP_002265026.1] or K5E_RS0104720) or (K5E_RS0104720 or I6L88_RS04170 [WP_002265026.1]) | -
ADPribose Diphosphatase | ADPribose + H2O → AMP + 2 H+ + alpha-D-Ribose 5-phosphate | cytosol | 3.6.1.13 | I6L88_RS01585 [WP_002263613.1] or WP_002263556.1 or K5E_RS0107355 or K5E_RS0106360 | -
Adenylosuccinate Synthase | L-aspartate + GTP + IMP → N6-(1,2-Dicarboxyethyl)-AMP + GDP + 2 H+ + phosphate | cytosol | 6.3.4.4 | K5E_RS0101150 or WP_002262728.1 | -
3, 5-Bisphosphate Nucleotidase | H2O + adenosine 3,5-bismonophosphate(4-) → AMP + phosphate | cytosol | 3.1.3.7, 3.1.3.97 | - | -
ATPcytidine 5-Phosphotransferase | ATP + Cytidine → ADP + CMP + H+ | cytosol | 2.7.1.213, 2.7.1.48 | K5E_RS0106250 or WP_002262709.1 | -
cytidine kinase (GTP) | Cytidine + GTP → CMP + GDP + H+ | cytosol | 2.7.1.213, 2.7.1.48 | K5E_RS0106250 or WP_002262709.1 | -
ITPcytidine 5-phosphotransferase | Cytidine + ITP(3-) → CMP + H+ + IDP(3-) | cytosol | 2.7.4.14 | K5E_RS0103135 or cmk [WP_011074539.1] | -
Cytidylate Kinase (CMP) | ATP + CMP ⇌ ADP + CDP | cytosol | 2.7.4.14, 2.7.4.25 | K5E_RS0103135 or cmk [WP_011074539.1] | -
Ribonucleoside-Diphosphate Reductase (CDP) | CDP + Reduced thioredoxin → dCDP + H2O + Oxidized thioredoxin | cytosol | 1.17.4.1 | K5E_RS0103000 and K5E_RS0108015 and K5E_RS0102995 | -
Cytidylate Kinase (dCMP) | ATP + dCMP ⇌ ADP + dCDP | cytosol | 2.7.4.13, 2.7.4.14, 2.7.4.25 | K5E_RS0103135 or cmk [WP_011074539.1] | -
Deoxyguanylate Kinase (dGMP:ATP) | ATP + dGMP ⇌ ADP + dGDP | cytosol | 2.7.4.12, 2.7.4.13, 2.7.4.8 | (K5E_RS0102120 or gmk [WP_002263045.1]) or (gmk [WP_002263045.1] or K5E_RS0102120) | -
Deoxyuridine Kinase (ATP:Deoxyuridine) | ATP + Deoxyuridine → ADP + dUMP + H+ | cytosol | 2.7.1.145, 2.7.1.21 | K5E_RS0104900 or WP_002262254.1 | -
Thymidylate Synthase | dUMP + 5,10-Methylenetetrahydrofolate → 7,8-Dihydrofolate + dTMP | cytosol | 2.1.1.45 | WP_002263663.1 or K5E_RS0104210 | -
DTMP Kinase | ATP + dTMP → ADP + dTDP | cytosol | 2.7.4.12, 2.7.4.13, 2.7.4.9 | K5E_RS0107500 or WP_002262681.1 | -
Nucleoside-Diphosphate Kinase (ATP:dTDP) | ATP + dTDP ⇌ ADP + dTTP | cytosol | 2.7.4.6 | - | -
ATP:dUMP Phosphotransferase | ATP + dUMP ⇌ ADP + dUDP | cytosol | 3.2.1.18 | gmk [WP_002263045.1] or K5E_RS0102120 | -
Deoxyuridine Phosphorylase | Deoxyuridine + phosphate ⇌ 2-Deoxy-D-ribose 1-phosphate + uracil | cytosol | 2.4.2.1, 2.4.2.2, 2.4.2.3, 2.4.2.4 | (K5E_RS0105555 or K5E_RS0105565) or (K5E_RS0105070 or WP_002262219.1) or (deoD [WP_002263215.1] or WP_002263213.1 or WP_002279583.1) | -
Guanylate Kinase (GMP:ATP) | ATP + GMP ⇌ ADP + GDP | cytosol | 2.7.4.8 | (gmk [WP_002263045.1] or K5E_RS0102120) or (K5E_RS0102120 or gmk [WP_002263045.1]) | -
IMP Dehydrogenase | H2O + IMP + NAD+ → H+ + NADH + Xanthosine 5-phosphate | cytosol | 1.1.1.205 | K5E_RS0109760 or WP_002262457.1 | -
5-Nucleotidase (XMP) | H2O + Xanthosine 5-phosphate → phosphate + xanthosine | cytosol | 3.1.3.5 | K5E_RS0105480 | -
Purine-Nucleoside Phosphorylase (Xanthosine) | phosphate + xanthosine ⇌ alpha-D-Ribose 1-phosphate + Xanthine | cytosol | 2.4.2.-, 2.4.2.1 | (K5E_RS0105555 or K5E_RS0105565) or (WP_002263213.1 or WP_002279583.1 or deoD [WP_002263215.1]) | -
Purine-Nucleoside Phosphorylase (Adenosine) | Adenosine + phosphate ⇌ Adenine + alpha-D-Ribose 1-phosphate | cytosol | 2.4.2.1 | (K5E_RS0105555 or K5E_RS0105565) or (deoD [WP_002263215.1] or WP_002263213.1 or WP_002279583.1) | -
Guanosine Aminohydrolase | Guanosine + H2O + H+ ⇌ Ammonium + xanthosine | cytosol | 3.5.4.15 | WP_002263181.1 or K5E_RS0105725 | -
Nucleoside-Diphosphate Kinase (ATP:GDP) | ATP + GDP ⇌ ADP + GTP | cytosol | 2.7.4.6 | - | -
Nucleoside-Diphosphate Kinase (ATP:UDP) | ATP + UDP ⇌ ADP + UTP | cytosol | 2.7.4.6 | - | -
CTP Synthase (NH3) | ATP + Ammonium + UTP → ADP + CTP + 2 H+ + phosphate | cytosol | 6.3.4.2 | K5E_RS0100460 or (K5E_RS0101445 or WP_002262513.1) | -
ribonucleoside-triphosphate reductase (CTP) | CTP + Reduced thioredoxin → dCTP + H2O + Oxidized thioredoxin | cytosol | 1.17.4.2 | K5E_RS0109370 | -
UTPcytidine 5-phosphotransferase | Cytidine + UTP → CMP + H+ + UDP | cytosol | 2.7.1.48 | K5E_RS0106250 or WP_002262709.1 | -
ribonucleoside-triphosphate reductase (UTP) | Reduced thioredoxin + UTP → dUTP + H2O + Oxidized thioredoxin | cytosol | 1.17.4.2 | K5E_RS0109370 | -
ATP:nucleoside-phosphate phosphotransferase | ATP + Nucleoside phosphate ⇌ ADP + Nucleoside diphosphate | cytosol | - | K5E_RS0102120 or gmk [WP_002263045.1] | -
5-Nucleotidase (dAMP) | dAMP(2-) + H2O → 2-deoxyadenosine + phosphate | cytosol | 3.1.3.5, 3.1.3.89 | K5E_RS0105480 | -
Deoxyadenosine Deaminase | 2-deoxyadenosine + H2O + H+ → Deoxyinosine + Ammonium | cytosol | 3.5.4.4 | WP_002267283.1 or K5E_RS0105880 | -
5-Nucleotidase (AMP) | AMP + H2O → Adenosine + phosphate | cytosol | 3.1.3.5 | K5E_RS0105480 | -
Adenosine Kinase | Adenosine + ATP → ADP + AMP + H+ | cytosol | 2.7.1.20, 2.7.1.74 | K5E_RS0107255 or WP_002310474.1 | -
5-Nucleotidase (dGMP) | dGMP + H2O → Deoxyguanosine + phosphate | cytosol | 3.1.3.5, 3.1.3.89 | K5E_RS0105480 | -
5-Nucleotidase (GMP) | GMP + H2O → Guanosine + phosphate | cytosol | 3.1.3.5 | K5E_RS0105480 | -
Ribonucleoside-Diphosphate Reductase (ADP) | ADP + Reduced thioredoxin → dADP + H2O + Oxidized thioredoxin | cytosol | 1.17.4.1 | K5E_RS0108015 and K5E_RS0103000 and K5E_RS0102995 | -
guanylate kinase (GMPdATP) | dATP + GMP ⇌ dADP + GDP | cytosol | 2.7.4.8 | gmk [WP_002263045.1] or K5E_RS0102120 | -
ATP:AMP Phosphotransferase Ec:2.7.4.11 | ATP + dAMP(2-) ⇌ ADP + dADP | cytosol | 2.7.4.11 | K5E_RS0109050 or I6L88_RS07980 [WP_002262319.1] | -
Ribonucleoside-Diphosphate Reductase (GDP) | GDP + Reduced thioredoxin → dGDP + H2O + Oxidized thioredoxin | cytosol | 1.17.4.1 | K5E_RS0102995 and K5E_RS0108015 and K5E_RS0103000 | -
Ribonucleoside-Diphosphate Reductase (UDP) | Reduced thioredoxin + UDP → dUDP + H2O + Oxidized thioredoxin | cytosol | 1.17.4.1 | K5E_RS0102995 and K5E_RS0108015 and K5E_RS0103000 | -
ribonucleoside-triphosphate reductase (ATP) | ATP + Reduced thioredoxin → dATP + H2O + Oxidized thioredoxin | cytosol | 1.17.4.2 | K5E_RS0109370 | -
ribonucleoside-triphosphate reductase (GTP) | GTP + Reduced thioredoxin → dGTP + H2O + Oxidized thioredoxin | cytosol | 1.17.4.2 | K5E_RS0109370 | -
Nucleoside triphosphate tripolyhydrolase | dGTP + H2O → Deoxyguanosine + triphosphate(5-) | cytosol | 3.1.5.1 | K5E_RS0103235 | -
adenylate kinase (Inorganic triphosphate) | AMP + triphosphate(5-) ⇌ ADP + Diphosphate | cytosol | 2.7.4.3 | K5E_RS0109050 or I6L88_RS07980 [WP_002262319.1] | -
Thymidine Kinase (ATP:Thymidine) | ATP + Thymidine → ADP + dTMP + H+ | cytosol | 2.7.1.145, 2.7.1.21 | WP_002262254.1 or K5E_RS0104900 | -
UMP Kinase | ATP + UMP ⇌ ADP + UDP | cytosol | 2.7.4.14, 2.7.4.22, 2.7.4.4 | (K5E_RS0109050 or I6L88_RS07980 [WP_002262319.1]) or (K5E_RS0102120 or gmk [WP_002263045.1]) | -